Pathway: Cysteine and methionine metabolism - Mannheimia haemolytica USMARC_2286
KEGG pathway mhal00270
Organism: Mannheimia haemolytica USMARC_2286 (Prokaryotes > Bacteria > other Gammaproteobacteria > Mannheimia)
Derived from the reference map by orthology, which does not show that the pathway is active here.
Class: Metabolism > Amino acid metabolism

Cysteine and methionine are sulfur-containing amino acids. Cysteine is synthesized from serine through different pathways in different organism groups. In bacteria and plants, cysteine is converted from serine (via acetylserine) by transfer of hydrogen sulfide. In animals, methionine-derived homocysteine is used as sulfur source and its condensation product with serine (cystathionine) is converted to cysteine. Cysteine is metabolized to pyruvate in multiple routes. Methionine is an essential amino acid, which animals cannot synthesize. In bacteria and plants, methionine is synthesized from aspartate. S-Adenosylmethionine (SAM), synthesized from methionine and ATP, is a methyl group donor in many important transfer reactions including DNA methylation for regulation of gene expression. SAM may also be used to regenerate methionine in the methionine salvage pathway.

[Cysteine biosynthesis, serine => cysteine (module M00021, complete in this genome)]
1. L-Serine <=> O-Acetyl-L-serine. L-Serine + Acetyl-CoA <=> O-Acetyl-L-serine + CoA (R00586, EC 2.3.1.30). Catalysed by serine O-acetyltransferase: N220_12035.
2. O-Acetyl-L-serine + Hydrogen sulfide => L-Cysteine. O-Acetyl-L-serine + Hydrogen sulfide <=> L-Cysteine + Acetate (R00897, EC 2.5.1.47). Catalysed by cysteine synthase: N220_10030.

[Methionine biosynthesis, aspartate => homoserine => methionine (module M00017, partly present)]
1. L-Aspartate => 4-Phospho-L-aspartate. ATP + L-Aspartate <=> ADP + 4-Phospho-L-aspartate (R00480, EC 2.7.2.4). Catalysed by aspartate kinase: N220_06495; bifunctional aspartokinase / homoserine dehydrogenase 1: thrA (N220_10325).
2. 4-Phospho-L-aspartate => L-Aspartate 4-semialdehyde. L-Aspartate 4-semialdehyde + Orthophosphate + NADP+ <=> 4-Phospho-L-aspartate + NADPH + H+ (R02291, EC 1.2.1.11). Catalysed by aspartate-semialdehyde dehydrogenase: N220_05395.
3. L-Aspartate 4-semialdehyde <=> L-Homoserine. L-Homoserine + NAD+ <=> L-Aspartate 4-semialdehyde + NADH + H+ (R01773, EC 1.1.1.3). Catalysed by bifunctional aspartokinase / homoserine dehydrogenase 1: thrA. Alternatively: L-Homoserine + NADP+ <=> L-Aspartate 4-semialdehyde + NADPH + H+ (R01775, EC 1.1.1.3). Catalysed by bifunctional aspartokinase / homoserine dehydrogenase 1: thrA.
4. L-Homoserine <=> O-Succinyl-L-homoserine. Reaction R01777. No gene is listed for this step.
5. O-Succinyl-L-homoserine => L-Cystathionine. O-Succinyl-L-homoserine + L-Cysteine <=> L-Cystathionine + Succinate (R03260, EC 2.5.1.48). Catalysed by cystathionine gamma-synthase: N220_06790.
6. From the product of step 3: L-Homoserine => O-Phospho-L-homoserine. ATP + L-Homoserine <=> ADP + O-Phospho-L-homoserine (R01771, EC 2.7.1.39). Catalysed by homoserine kinase: N220_10330.
7. O-Phospho-L-homoserine => L-Cystathionine. Reaction R13363. No gene is listed for this step.
8. L-Cystathionine => L-Homocysteine. L-Cystathionine + H2O <=> L-Homocysteine + Ammonia + Pyruvate (R01286, EC 4.4.1.13). Catalysed by cysteine-S-conjugate beta-lyase: N220_04210.
9. L-Homocysteine => L-Methionine. 5-Methyltetrahydrofolate + L-Homocysteine <=> Tetrahydrofolate + L-Methionine (R00946, EC 2.1.1.13). Catalysed by 5-methyltetrahydrofolate--homocysteine methyltransferase: metH (N220_03275). Alternatively: 5-Methyltetrahydropteroyltri-L-glutamate + L-Homocysteine <=> Tetrahydropteroyltri-L-glutamate + L-Methionine (R04405, EC 2.1.1.14). Catalysed by 5-methyltetrahydropteroyltriglutamate--homocysteine methyltransferase: N220_11015.

[Cysteine biosynthesis, methionine => cysteine (module M00609, partly present)]
1. L-Methionine => S-Adenosyl-L-methionine. Orthophosphate + Diphosphate + S-Adenosyl-L-methionine <=> ATP + L-Methionine + H2O (R00177, EC 2.5.1.6). Catalysed by S-adenosylmethionine synthetase: N220_03745.
2. S-Adenosyl-L-methionine => S-Adenosyl-L-homocysteine. Reaction R10404. No gene is listed for this step.
3. S-Adenosyl-L-homocysteine => S-Ribosyl-L-homocysteine. S-Adenosyl-L-homocysteine + H2O <=> S-Ribosyl-L-homocysteine + Adenine (R00194, EC 3.2.2.9). Catalysed by adenosylhomocysteine nucleosidase: N220_13085.
4. S-Ribosyl-L-homocysteine => L-Homocysteine. S-Ribosyl-L-homocysteine <=> (S)-4,5-Dihydroxypentane-2,3-dione + L-Homocysteine (R01291, EC 4.4.1.21). Catalysed by S-ribosylhomocysteine lyase: N220_11280.
5. L-Homocysteine => L-Cystathionine. Reaction R10305. No gene is listed for this step.
6. L-Cystathionine <=> L-Cysteine. Reaction R01001. No gene is listed for this step.

[Further reactions]
  5'-Methylthioadenosine => 5-Methylthio-D-ribose. 5'-Methylthioadenosine + H2O <=> Adenine + 5-Methylthio-D-ribose (R01401, EC 3.2.2.9). Catalysed by adenosylhomocysteine nucleosidase: N220_13085.
  5'-Methylthioadenosine => S-Methyl-5-thio-D-ribose 1-phosphate. 5'-Methylthioadenosine + Orthophosphate <=> Adenine + S-Methyl-5-thio-D-ribose 1-phosphate (R01402, EC 2.4.2.28). Catalysed by purine-nucleoside/S-methyl-5'-thioadenosine phosphorylase / adenosine deaminase: N220_07600.
  O-Acetyl-L-homoserine => L-Homocysteine. O-Acetyl-L-homoserine + Thiosulfate + Thioredoxin + H+ <=> L-Homocysteine + Sulfite + Thioredoxin disulfide + Acetate (R02026). Catalysed by cystathionine gamma-synthase: N220_06790.
  O-Acetyl-L-homoserine => L-Cystathionine. O-Acetyl-L-homoserine + L-Cysteine <=> L-Cystathionine + Acetate (R03217, EC 2.5.1.48). Catalysed by cystathionine gamma-synthase: N220_06790.
  O-Succinyl-L-homoserine => 2-Oxobutanoate. O-Succinyl-L-homoserine + H2O <=> 2-Oxobutanoate + Succinate + Ammonia (R00999, EC 2.5.1.48). Catalysed by cystathionine gamma-synthase: N220_06790.
  2-Oxobutanoate <=> (S)-2-Aminobutanoate. (S)-2-Aminobutanoate + 2-Oxoglutarate <=> 2-Oxobutanoate + L-Glutamate (R10991, EC 2.6.1.42). Catalysed by branched-chain amino acid aminotransferase: N220_10545.
  O-Succinyl-L-homoserine => L-Homocysteine. O-Succinyl-L-homoserine + Hydrogen sulfide <=> L-Homocysteine + Succinate (R01288, EC 2.5.1.48). Catalysed by cystathionine gamma-synthase: N220_06790.
  L-Cysteine <=> Pyruvate. L-Cysteine + H2O <=> Hydrogen sulfide + Pyruvate + Ammonia (R00782, EC 4.4.1.13). Catalysed by cysteine-S-conjugate beta-lyase: N220_04210.
  3-Sulfino-L-alanine => 3-Sulfinylpyruvate. 3-Sulfino-L-alanine + 2-Oxoglutarate <=> 3-Sulfinylpyruvate + L-Glutamate (R02619, EC 2.6.1.1). Catalysed by aspartate aminotransferase: N220_06665.
  L-Cysteine <=> Mercaptopyruvate. L-Cysteine + 2-Oxoglutarate <=> Mercaptopyruvate + Glutamate (R00896, EC 2.6.1.1). Catalysed by aspartate aminotransferase: N220_06665.
  L-Cysteate <=> 3-Sulfopyruvate. L-Cysteate + 2-Oxoglutarate <=> 3-Sulfopyruvate + L-Glutamate (R02433, EC 2.6.1.1). Catalysed by aspartate aminotransferase: N220_06665.
  L-Cysteine <=> D-Cysteine (R00903, EC 5.1.1.10). Catalysed by amino-acid racemase: N220_11830.
  L-Cystine => Thiocysteine. L-Cystine + H2O <=> Pyruvate + Ammonia + Thiocysteine (R02408, EC 4.4.1.13). Catalysed by cysteine-S-conjugate beta-lyase: N220_04210.
  L-Serine => Dehydroalanine. L-Serine <=> Dehydroalanine + H2O (R00590, EC 4.3.1.17). Catalysed by L-serine dehydratase: N220_04095.
  O-Phospho-L-serine <=> 3-Phosphonooxypyruvate. O-Phospho-L-serine + 2-Oxoglutarate <=> 3-Phosphonooxypyruvate + L-Glutamate (R04173, EC 2.6.1.52). Catalysed by phosphoserine aminotransferase: N220_07960.
  3-Phosphonooxypyruvate <=> 3-Phospho-D-glycerate. 3-Phospho-D-glycerate + NAD+ <=> 3-Phosphonooxypyruvate + NADH + H+ (R01513, EC 1.1.1.95). Catalysed by D-3-phosphoglycerate dehydrogenase / 2-oxoglutarate reductase: N220_02215.
  O-Phospho-L-serine => L-Cysteine. O-Phospho-L-serine + Hydrogen sulfide <=> L-Cysteine + Orthophosphate (R07274, EC 2.5.1.47). Catalysed by cysteine synthase: N220_10030.
  (2R)-3-Sulfolactate <=> 3-Sulfopyruvate. (2R)-3-Sulfolactate + NAD+ <=> 3-Sulfopyruvate + NADH + H+ (R07136, EC 1.1.1.37). Catalysed by malate dehydrogenase: N220_11205.

[Compounds on the reference map, across all species]
S-Adenosyl-L-methionine; S-Adenosyl-L-homocysteine; Pyruvate; L-Alanine; L-Aspartate; Glutathione; Sulfate; L-Serine; L-Methionine; Sulfite; L-Cysteine; 2-Oxobutanoate; L-Homocysteine; 5'-Methylthioadenosine; 3-Phospho-D-glycerate; L-Homoserine; Hydrogen sulfide; Methanethiol; L-Aspartate 4-semialdehyde; L-Cystine; L-Cysteate; 3-Sulfino-L-alanine; D-Cysteine; Mercaptopyruvate; O-Acetyl-L-serine; O-Phospho-L-serine; O-Acetyl-L-homoserine; O-Phospho-L-homoserine; O-Succinyl-L-homoserine; S-Adenosylmethioninamine; 4-Methylthio-2-oxobutanoic acid; 1-Aminocyclopropane-1-carboxylate; L-Homocystine; Thiocysteine; Dehydroalanine; L-Cystathionine; (S)-2-Aminobutanoate; L-Methionine S-oxide; 4-Phospho-L-aspartate; 5-Methylthio-D-ribose; N-Formylmethionine; 3-Phosphonooxypyruvate; S-Inosyl-L-homocysteine; S-Ribosyl-L-homocysteine; S-Methyl-5-thio-D-ribose 1-phosphate; S-Methyl-5-thio-D-ribulose 1-phosphate; Nicotianamine; Aminoacyl-L-methionine; S-Glutathionyl-L-cysteine; 3-Sulfinylpyruvate; 3-Sulfopyruvate; 3-Mercaptolactate; S-Sulfo-L-cysteine; Ethylene; 3-(Methylthio)propanoate; Sulfur dioxide; 1-Deoxy-D-xylulose 5-phosphate; HSO3-; (S)-3-Sulfolactate; (2R)-3-Sulfolactate; 1,2-Dihydroxy-5-(methylthio)pent-1-en-3-one; 2,3-Diketo-5-methylthiopentyl-1-phosphate; 2-Hydroxy-3-keto-5-methylthiopentenyl-1-phosphate; N-Acyl-L-homoserine lactone; 5'-S-Methyl-5'-thioinosine; gamma-L-Glutamyl-L-2-aminobutyrate; Ophthalmate; S-Methyl-1-thio-D-xylulose 5-phosphate

[Modules complete in this genome]
  Cysteine biosynthesis, serine => cysteine (M00021)

[Related pathways]
  Glycolysis / Gluconeogenesis; Alanine, aspartate and glutamate metabolism; Glycine, serine and threonine metabolism; Valine, leucine and isoleucine biosynthesis; Taurine and hypotaurine metabolism; Glutathione metabolism; Pyruvate metabolism; Propanoate metabolism; Pantothenate and CoA biosynthesis; Terpenoid backbone biosynthesis; Sulfur metabolism
